One subsystem of Saccharomyces cerevisiae S288c (NBISweden/workshop_omics_integration), a genome-scale metabolic model of Saccharomyces cerevisiae S288C: 3 reactions and 3 genes.

1. Xylose reductase, EC 1.1.1.21, 1.1.1.307
   H+ + Nicotinamide adenine dinucleotide phosphate - reduced + D-Xylose => Nicotinamide adenine dinucleotide phosphate + Xylitol  (cytosol)
   Genes: GRE3 [YHR104W]

2. Xylitol dehydrogenase  D xyulose forming, EC 1.1.1.14, 1.1.1.9
   Nicotinamide adenine dinucleotide + Xylitol => H+ + Nicotinamide adenine dinucleotide - reduced + D-Xylulose  (cytosol)
   Genes: XYL2 [YLR070C]

3. Xylulokinase, EC 2.7.1.17
   ATP + D-Xylulose => ADP + H+ + D-Xylulose 5-phosphate  (cytosol)
   Genes: XKS1 [YGR194C]

Subsystem: Xylose Metabolism